One subsystem of Lactobacillus reuteri strain KLR3002 (Tjmoutinho/Lactobacillus), a genome-scale metabolic model of Limosilactobacillus reuteri: 5 reactions and 2 genes.
The model file names no subsystems; reactions are grouped by the subsystem or pathway that their identifiers have in BiGG, VMH, KEGG or MetaCyc, so a group may be only a fragment of its pathway.

1. (2S,3S)-3-hydroxy-2-methylbutanoyl-CoA:NAD+ oxidoreductase, EC 1.1.1.178, 1.1.1.35
   NAD + 2-methyl-3-hydroxy-butyryl-CoA <=> NADH + H+ + 2-Methylacetoacetyl-CoA  (cytosol)
   Genes: 1598_._299_._peg_._885 or 1598_._299_._peg_._885

2. acetyl-CoA:propanoyl-CoA 2-C-acetyltransferase, EC 2.3.1.16, 2.3.1.9
   Acetyl-CoA + Propionyl-CoA <=> CoA + 2-Methylacetoacetyl-CoA  (cytosol)
   Genes: 1598_._299_._peg_._1327

3. L-Isoleucine:2-oxoglutarate aminotransferase, EC 2.6.1.42
   2-Oxoglutarate + L-Isoleucine => L-Glutamate + 3MOP  (cytosol)

4. (2S,3S)-3-Hydroxy-2-methylbutanoyl-CoA hydro-liase, EC 4.2.1.17
   2-methyl-3-hydroxy-butyryl-CoA => H2O + Tiglyl-CoA  (cytosol)

5. L-Leucine:2-oxoglutarate aminotransferase, EC 2.6.1.42, 2.6.1.6, 2.6.1.67
   2-Oxoglutarate + L-Leucine => L-Glutamate + 4MOP  (cytosol)

Subsystem: Valine, leucine and isoleucine degradation